SRR9206035.asm1 (Gibbons-Lab/2021_microbiome_course_data): Pyruvate metabolism
Organism: an organism or community that the file does not name
20 reactions and 24 genes.
The model file names no subsystems; reactions are grouped by the subsystem or pathway that their identifiers have in BiGG, VMH, KEGG or MetaCyc, so a group may be only a fragment of its pathway.

- Acetate + ATP <-> Acetyl-adenylate + Diphosphate in the cytosol. AADb, encoded by k141_22_173.
- Acetyl-adenylate + CoA <-> Acetyl-CoA + AMP in the cytosol. AADa, encoded by k141_22_173.
- Acetaldehyde + CoA + NAD+ <-> Acetyl-CoA + H+ + NADH in the cytosol. Acetaldehyde dehydrogenase (acetylating) (EC 1.2.1.10), encoded by k141_22_87 or k141_32_213.
- Acetyl-CoA + Phosphate <-> Acetyl phosphate + CoA in the cytosol. Phosphotransacetylase (EC 2.3.1.8), encoded by k141_10_60 or k141_33_127.
- Acetate + ATP <-> Acetyl phosphate + ADP in the cytosol. Acetate kinase (EC 2.7.2.1, 2.7.2.15), encoded by k141_10_61 or k141_45_37.
- Acetate + Succinyl-CoA <-> Acetyl-CoA + Succinate in the cytosol. Succinyl-CoA:acetate CoA transferase (EC 2.8.3.18), encoded by k141_49_154.
- Acetate + ATP + CoA -> Acetyl-CoA + AMP + Diphosphate in the cytosol. Acetyl-CoA synthetase (EC 6.2.1.1), encoded by k141_22_173.
- Acetol cytosol + H+ + NADPH -> (S)-Propane-1,2-diol + NADP+ in the cytosol. Aldose reductase (acetol), encoded by k141_32_96 or k141_62_113.
- ATP [cytosol] + H2O [cytosol] + Sodium [cytosol] -> ADP [cytosol] + H+ [cytosol] + Sodium [extracellular space] + Phosphate [cytosol]. Sodium transport out via ABC system (EC 3.6.3.15, 3.6.3.7), encoded by k141_32_77 or (k141_49_123 and k141_49_124).
- H+ + Oxaloacetate -> CO2 + Pyruvate in the cytosol. Oxaloacetate decarboxylase (EC 1.1.1.38, 1.1.1.40, 4.1.1.3), encoded by k141_33_127 or (k141_21_101 and k141_21_39).
- D-3-Amino-isobutanoate + Pyruvate <-> 2-Methyl-3-oxopropanoate + L-Alanine in the cytosol. D3AIBT, no gene assigned.
- D-Lactate + NAD+ <-> H+ + NADH + Pyruvate in the cytosol. D-lactate dehydrogenase (EC 1.1.1.28), encoded by k141_62_116.
- CoA + Pyruvate -> Acetyl-CoA + Formate in the cytosol. Pyruvate formate lyase (EC 2.3.1.54), encoded by k141_25_90 or k141_29_17 or k141_29_18 or (k141_25_89 and k141_25_90) or (k141_25_89 and k141_29_18) or (k141_29_17 and k141_29_18).
- CoA + Flavodoxin (oxidized) - obsolete + H+ + Pyruvate -> Acetyl-CoA + CO2 + Flavodoxin (reduced) - obsolete in the cytosol. Pyruvate flavodoxin oxidoreductase (EC 1.2.7.-, 1.2.7.1), encoded by k141_10_28.
- H+ [cytosol] + 2 Sodium [cytosol] + Oxaloacetate [cytosol] -> CO2 [cytosol] + 2 Sodium [periplasm] + Pyruvate [cytosol]. Oxaloacetate decarboxylase sodium pump, encoded by k141_21_101 and k141_21_39.
- Acetaldehyde + H+ + NADH <-> Ethanol + NAD+ in the cytosol. Alcohol dehydrogenase  reverse rxn  acetaldehyde   ethanol (EC 1.1.1.1, 1.1.1.71), encoded by k141_32_213.
- Ethanol + NAD+ <-> Acetaldehyde + H+ + NADH in the cytosol. Alcohol dehydrogenase (ethanol) (EC 1.1.1.1, 1.1.1.71), encoded by k141_22_87 or k141_32_213.
- Reduced glutathione + D-Lactaldehyde + NAD+ <-> H+ + (R)-S-Lactoylglutathione + NADH in the cytosol. D-Lactaldehyde NAD+ oxidoreductase (glutathione-formylating), no gene assigned.
- Reduced glutathione + H+ + Methylglyoxal -> S-lactoyl-glutathione in the cytosol. MLG, encoded by k141_42_6 or k141_62_57.
- H2O + S-lactoyl-glutathione -> Reduced glutathione + 2 H+ + D-Lactate in the cytosol. SLGH, encoded by k141_32_263.